One subsystem of 157 (SBRG/bigg_models), a genome-scale metabolic model of an organism or community that the file does not name: 325 reactions and 230 genes (part 1 of 2).

1. 1,2 diacylglycerol transport via flipping (periplasm to cytoplasm, n-C12:0)
   1,2-Diacyl-sn-glycerol (didodecanoyl, n-C12:0) [periplasm] -> 1,2-Diacyl-sn-glycerol (didodecanoyl, n-C12:0) [cytosol]

2. 1,2 diacylglycerol transport via flipping (periplasm to cytoplasm, n-C14:0)
   1,2-Diacyl-sn-glycerol (ditetradecanoyl, n-C14:0) [periplasm] -> 1,2-Diacyl-sn-glycerol (ditetradecanoyl, n-C14:0) [cytosol]

3. 1,2 diacylglycerol transport via flipping (periplasm to cytoplasm, n-C14:1)
   1,2-Diacyl-sn-glycerol (ditetradec-7-enoyl, n-C14:1) [periplasm] -> 1,2-Diacyl-sn-glycerol (ditetradec-7-enoyl, n-C14:1) [cytosol]

4. 1,2 diacylglycerol transport via flipping (periplasm to cytoplasm, n-C16:0)
   1,2-Diacyl-sn-glycerol (dihexadecanoyl, n-C16:0) [periplasm] -> 1,2-Diacyl-sn-glycerol (dihexadecanoyl, n-C16:0) [cytosol]

5. 1,2 diacylglycerol transport via flipping (periplasm to cytoplasm, n-C16:1)
   1,2-Diacyl-sn-glycerol (dihexadec-9-enoyl, n-C16:1) [periplasm] -> 1,2-Diacyl-sn-glycerol (dihexadec-9-enoyl, n-C16:1) [cytosol]

6. 1,2 diacylglycerol transport via flipping (periplasm to cytoplasm, n-C18:0)
   1,2-Diacyl-sn-glycerol (dioctadecanoyl, n-C18:0) [periplasm] -> 1,2-Diacyl-sn-glycerol (dioctadecanoyl, n-C18:0) [cytosol]

7. 1,2 diacylglycerol transport via flipping (periplasm to cytoplasm, n-C18:1)
   1,2-Diacyl-sn-glycerol (dioctadec-11-enoyl, n-C18:1) [periplasm] -> 1,2-Diacyl-sn-glycerol (dioctadec-11-enoyl, n-C18:1) [cytosol]

8. (R)-Propane-1,2-diol facilitated transport (periplasm)
   (R)-Propane-1,2-diol [periplasm] <-> (R)-Propane-1,2-diol [cytosol]

9. (S)-Propane-1,2-diol facilitated transport (periplasm)
   (S)-Propane-1,2-diol [periplasm] <-> (S)-Propane-1,2-diol [cytosol]

10. 1,4-alpha-D-glucan transport via ABC system (periplasm)
   ATP [cytosol] + H2O [cytosol] + 1,4-alpha-D-glucan [periplasm] -> H+ [cytosol] + ADP [cytosol] + 1,4-alpha-D-glucan [cytosol] + Phosphate [cytosol]
   Genes: NRG857_20160 and NRG857_20155 and NRG857_20150 and NRG857_20170

11. 2,3-diaminopropionate transport in via proton symport
   2,3-diaminopropionate [periplasm] + H+ [periplasm] -> 2,3-diaminopropionate [cytosol] + H+ [cytosol]

12. 2-Acyl-sn-glycero-3-phosphatidate (n-C12:0) transporter via facilitated diffusion (periplasm)
   2-dodecanoyl-sn-glycerol 3-phosphate [periplasm] -> 2-dodecanoyl-sn-glycerol 3-phosphate [cytosol]
   Genes: NRG857_14005

13. 2-Acyl-sn-glycero-3-phosphatidate (n-C14:0) transporter via facilitated diffusion (periplasm)
   2-tetradecanoyl-sn-glycerol 3-phosphate [periplasm] -> 2-tetradecanoyl-sn-glycerol 3-phosphate [cytosol]
   Genes: NRG857_14005

14. 2-Acyl-sn-glycero-3-phosphatidate (n-C14:1) transporter via facilitated diffusion (periplasm)
   2-tetradec-7-enoyl-sn-glycerol 3-phosphate [periplasm] -> 2-tetradec-7-enoyl-sn-glycerol 3-phosphate [cytosol]
   Genes: NRG857_14005

15. 2-Acyl-sn-glycero-3-phosphatidate (n-C16:0) transporter via facilitated diffusion (periplasm)
   2-hexadecanoyl-sn-glycerol 3-phosphate [periplasm] -> 2-hexadecanoyl-sn-glycerol 3-phosphate [cytosol]
   Genes: NRG857_14005

16. 2-Acyl-sn-glycero-3-phosphatidate (n-C16:1) transporter via facilitated diffusion (periplasm)
   2-hexadec-9-enoyl-sn-glycerol 3-phosphate [periplasm] -> 2-hexadec-9-enoyl-sn-glycerol 3-phosphate [cytosol]
   Genes: NRG857_14005

17. 2-Acyl-sn-glycero-3-phosphatidate (n-C18:0) transporter via facilitated diffusion (periplasm)
   2-octadecanoyl-sn-glycerol 3-phosphate [periplasm] -> 2-octadecanoyl-sn-glycerol 3-phosphate [cytosol]
   Genes: NRG857_14005

18. 2-Acyl-sn-glycero-3-phosphatidate (n-C18:1) transporter via facilitated diffusion (periplasm)
   2-octadec-11-enoyl-sn-glycerol 3-phosphate [periplasm] -> 2-octadec-11-enoyl-sn-glycerol 3-phosphate [cytosol]
   Genes: NRG857_14005

19. 2-Acyl-sn-glycero-3-phosphoethanolamine (n-C12:0) transporter via facilitated diffusion (periplasm)
   2-Acyl-sn-glycero-3-phosphoethanolamine (n-C12:0) [periplasm] -> 2-Acyl-sn-glycero-3-phosphoethanolamine (n-C12:0) [cytosol]
   Genes: NRG857_14005

20. 2-Acyl-sn-glycero-3-phosphoethanolamine (n-C14:0) transporter via facilitated diffusion (periplasm)
   2-Acyl-sn-glycero-3-phosphoethanolamine (n-C14:0) [periplasm] -> 2-Acyl-sn-glycero-3-phosphoethanolamine (n-C14:0) [cytosol]
   Genes: NRG857_14005

21. 2-Acyl-sn-glycero-3-phosphoethanolamine (n-C14:1) transporter via facilitated diffusion (periplasm)
   2-Acyl-sn-glycero-3-phosphoethanolamine (n-C14:1) [periplasm] -> 2-Acyl-sn-glycero-3-phosphoethanolamine (n-C14:1) [cytosol]
   Genes: NRG857_14005

22. 2-Acyl-sn-glycero-3-phosphoethanolamine (n-C16:0) transporter via facilitated diffusion (periplasm)
   2-Acyl-sn-glycero-3-phosphoethanolamine (n-C16:0) [periplasm] -> 2-Acyl-sn-glycero-3-phosphoethanolamine (n-C16:0) [cytosol]
   Genes: NRG857_14005

23. 2-Acyl-sn-glycero-3-phosphoethanolamine (n-C16:1) transporter via facilitated diffusion (periplasm)
   2-Acyl-sn-glycero-3-phosphoethanolamine (n-C16:1) [periplasm] -> 2-Acyl-sn-glycero-3-phosphoethanolamine (n-C16:1) [cytosol]
   Genes: NRG857_14005

24. 2-Acyl-sn-glycero-3-phosphoethanolamine (n-C18:0) transporter via facilitated diffusion (periplasm)
   2-Acyl-sn-glycero-3-phosphoethanolamine (n-C18:0) [periplasm] -> 2-Acyl-sn-glycero-3-phosphoethanolamine (n-C18:0) [cytosol]
   Genes: NRG857_14005

25. 2-Acyl-sn-glycero-3-phosphoethanolamine (n-C18:1) transporter via facilitated diffusion (periplasm)
   2-Acyl-sn-glycero-3-phosphoethanolamine (n-C18:1) [periplasm] -> 2-Acyl-sn-glycero-3-phosphoethanolamine (n-C18:1) [cytosol]
   Genes: NRG857_14005

26. 2-Acyl-sn-glycero-3-phosphoglycerol (n-C12:0) transporter via facilitated diffusion (periplasm)
   2-Acyl-sn-glycero-3-phosphoglycerol (n-C12:0) [periplasm] -> 2-Acyl-sn-glycero-3-phosphoglycerol (n-C12:0) [cytosol]
   Genes: NRG857_14005

27. 2-Acyl-sn-glycero-3-phosphoglycerol (n-C14:0) transporter via facilitated diffusion (periplasm)
   2-Acyl-sn-glycero-3-phosphoglycerol (n-C14:0) [periplasm] -> 2-Acyl-sn-glycero-3-phosphoglycerol (n-C14:0) [cytosol]
   Genes: NRG857_14005

28. 2-Acyl-sn-glycero-3-phosphoglycerol (n-C14:1) transporter via facilitated diffusion (periplasm)
   2-Acyl-sn-glycero-3-phosphoglycerol (n-C14:1) [periplasm] -> 2-Acyl-sn-glycero-3-phosphoglycerol (n-C14:1) [cytosol]
   Genes: NRG857_14005

29. 2-Acyl-sn-glycero-3-phosphoglycerol (n-C16:0) transporter via facilitated diffusion (periplasm)
   2-Acyl-sn-glycero-3-phosphoglycerol (n-C16:0) [periplasm] -> 2-Acyl-sn-glycero-3-phosphoglycerol (n-C16:0) [cytosol]
   Genes: NRG857_14005

30. 2-Acyl-sn-glycero-3-phosphoglycerol (n-C16:1) transporter via facilitated diffusion (periplasm)
   2-Acyl-sn-glycero-3-phosphoglycerol (n-C16:1) [periplasm] -> 2-Acyl-sn-glycero-3-phosphoglycerol (n-C16:1) [cytosol]
   Genes: NRG857_14005

31. 2-Acyl-sn-glycero-3-phosphoglycerol (n-C18:0) transporter via facilitated diffusion (periplasm)
   2-Acyl-sn-glycero-3-phosphoglycerol (n-C18:0) [periplasm] -> 2-Acyl-sn-glycero-3-phosphoglycerol (n-C18:0) [cytosol]
   Genes: NRG857_14005

32. 2-Acyl-sn-glycero-3-phosphoglycerol (n-C18:1) transporter via facilitated diffusion (periplasm)
   2-Acyl-sn-glycero-3-phosphoglycerol (n-C18:1) [periplasm] -> 2-Acyl-sn-glycero-3-phosphoglycerol (n-C18:1) [cytosol]
   Genes: NRG857_14005

33. 3-hydroxypropionate transport via proton symport (periplasm)
   H+ [cytosol] + 3-Hydroxypropanoate [cytosol] -> H+ [periplasm] + 3-Hydroxypropanoate [periplasm]

34. 5-Dehydro-D-gluconate transport via proton symport, reversible (periplasm)
   H+ [periplasm] + 5-Dehydro-D-gluconate [periplasm] <-> 5-Dehydro-D-gluconate [cytosol] + H+ [cytosol]
   Genes: NRG857_21690

35. 5-Methylthio-D-ribose transport via proton symport (periplasm)
   H+ [cytosol] + 5-Methylthio-D-ribose [cytosol] -> H+ [periplasm] + 5-Methylthio-D-ribose [periplasm]

36. Acetoacetate transport via proton symport  (periplasm)
   H+ [periplasm] + Acetoacetate [periplasm] <-> H+ [cytosol] + Acetoacetate [cytosol]
   Genes: NRG857_11280

37. Acetaldehyde reversible transport (periplasm)
   Acetaldehyde [periplasm] <-> Acetaldehyde [cytosol]
   Genes: none (spontaneous)

38. N-Acetyl-D-glucosamine transport via PEP:Pyr PTS  (periplasm)
   N-Acetyl-D-glucosamine [periplasm] + Phosphoenolpyruvate [cytosol] -> Pyruvate [cytosol] + N-Acetyl-D-glucosamine 6-phosphate [cytosol]
   Genes: (NRG857_12120 and NRG857_05310 and NRG857_12110 and NRG857_12115) or (NRG857_03020 and NRG857_12110 and NRG857_12115)

39. Pyruvate reversible transport via proton symport (periplasm)
   Pyruvate [periplasm] + H+ [periplasm] <-> H+ [cytosol] + Pyruvate [cytosol]

40. N-acetyl-D-mannosamine transport via PTS  (periplasm)
   N-Acetyl-D-mannosamine [periplasm] + Phosphoenolpyruvate [cytosol] -> N-Acetyl-D-mannosamine 6-phosphate [cytosol] + Pyruvate [cytosol]
   Genes: NRG857_09085 and NRG857_09090 and NRG857_09095 and NRG857_12110 and NRG857_12115

41. N-acetylmuramate transport via PEP:Pyr PTS (periplasm)
   N-Acetylmuramate [periplasm] + Phosphoenolpyruvate [cytosol] -> Pyruvate [cytosol] + N-acetylmuramate 6-phosphate [cytosol]
   Genes: NRG857_12120 and NRG857_12170 and NRG857_12110 and NRG857_12115

42. N-acetylneuraminate proton symport (periplasm)
   H+ [periplasm] + N-Acetylneuraminate [periplasm] -> H+ [cytosol] + N-Acetylneuraminate [cytosol]
   Genes: NRG857_15960

43. O-Acetyl-L-serine export via facilitated transport
   O-Acetyl-L-serine [cytosol] -> O-Acetyl-L-serine [periplasm]
   Genes: NRG857_12805 or NRG857_07595

44. Acetate reversible transport via proton symport (periplasm)
   H+ [periplasm] + Acetate [periplasm] <-> Acetate [cytosol] + H+ [cytosol]

45. Na+/Acetate symport (periplasm)
   Sodium [periplasm] + Acetate [periplasm] -> Sodium [cytosol] + Acetate [cytosol]
   Genes: NRG857_20370

46. Adenine transport via proton symport (reversible) (periplasm)
   Adenine [periplasm] + H+ [periplasm] <-> H+ [cytosol] + Adenine [cytosol]
   Genes: NRG857_18165 or NRG857_18265

47. Adenosine transport in via proton symport (periplasm)
   H+ [periplasm] + Adenosine [periplasm] -> H+ [cytosol] + Adenosine [cytosol]
   Genes: NRG857_14565 or NRG857_12025

48. ADNt2rpp
   H+ [periplasm] + Adenosine [periplasm] <-> Adenosine [cytosol] + H+ [cytosol]
   Genes: NRG857_12060

49. Adenosylcobalamin transport via ABC system (periplasm)
   H2O [cytosol] + ATP [cytosol] + Adenosylcobalamin [periplasm] -> Adenosylcobalamin [cytosol] + H+ [cytosol] + ADP [cytosol] + Phosphate [cytosol]
   Genes: NRG857_08575 and NRG857_08565 and NRG857_00820

50. 2-oxoglutarate reversible transport via symport (periplasm)
   2-Oxoglutarate [periplasm] + H+ [periplasm] <-> 2-Oxoglutarate [cytosol] + H+ [cytosol]
   Genes: NRG857_12850

51. D-alanyl-D-alanine (DalaDala) transport via ABC system (periplasm)
   D-Alanyl-D-alanine [periplasm] + H2O [cytosol] + ATP [cytosol] -> H+ [cytosol] + D-Alanyl-D-alanine [cytosol] + ADP [cytosol] + Phosphate [cytosol]
   Genes: NRG857_17620 and NRG857_17610 and NRG857_17605 and NRG857_17600 and NRG857_17595

52. L-alanine transport via ABC system (periplasm)
   L-Alanine [periplasm] + H2O [cytosol] + ATP [cytosol] -> L-Alanine [cytosol] + ADP [cytosol] + Phosphate [cytosol] + H+ [cytosol]
   Genes: NRG857_17125 and NRG857_17130 and NRG857_17140 and NRG857_17155 and NRG857_17135

53. ALAt2rpp
   L-Alanine [periplasm] + H+ [periplasm] <-> L-Alanine [cytosol] + H+ [cytosol]

54. L-alanine transport in via proton symport (periplasm)
   H+ [periplasm] + L-Alanine [periplasm] -> H+ [cytosol] + L-Alanine [cytosol]
   Genes: NRG857_21425

55. L-alanine transport in via sodium symport (periplasm)
   L-Alanine [periplasm] + Sodium [periplasm] -> Sodium [cytosol] + L-Alanine [cytosol]
   Genes: NRG857_00040

56. Allantoin transport in via proton symport (periplasm)
   H+ [periplasm] + Allantoin [periplasm] <-> Allantoin [cytosol] + H+ [cytosol]
   Genes: NRG857_02415

57. D-allose transport via ABC system (periplasm)
   H2O [cytosol] + D-Allose [periplasm] + ATP [cytosol] -> H+ [cytosol] + ADP [cytosol] + Phosphate [cytosol] + D-Allose [cytosol]
   Genes: NRG857_20505 and NRG857_20510 and NRG857_20500

58. Aerobactin transport via ABC system (periplasm)
   H2O [cytosol] + ATP [cytosol] + Aerobactin [periplasm] -> H+ [cytosol] + ADP [cytosol] + Phosphate [cytosol] + Aerobactin [cytosol]
   Genes: NRG857_00795 and NRG857_00785 and NRG857_00790

59. Arbutin transport via PEP:Pyr PTS (periplasm)
   Arbutin [periplasm] + Phosphoenolpyruvate [cytosol] -> Pyruvate [cytosol] + Arbutin 6-phosphate [cytosol]
   Genes: (NRG857_18535 and NRG857_12110 and NRG857_12115) or (NRG857_13285 and NRG857_12110 and NRG857_12115)

60. Dimethyl sulfoxide transport via diffusion (periplasm)
   Dimethyl sulfoxide [periplasm] <-> Dimethyl sulfoxide [cytosol]
   Genes: none (spontaneous)

61. L-ascorbate transport via PEP:Pyr PTS (periplasm)
   L-Ascorbate [periplasm] + Phosphoenolpyruvate [cytosol] -> L-ascorbate-6-phosphate [cytosol] + Pyruvate [cytosol]
   Genes: NRG857_12110 and NRG857_12115 and NRG857_21320 and NRG857_21315 and NRG857_21310

62. L-asparagine transport via ABC system (periplasm)
   ATP [cytosol] + H2O [cytosol] + L-Asparagine [periplasm] -> H+ [cytosol] + ADP [cytosol] + L-Asparagine [cytosol] + Phosphate [cytosol]

63. L-asparagine reversible transport via proton symport (periplasm)
   H+ [periplasm] + L-Asparagine [periplasm] <-> L-Asparagine [cytosol] + H+ [cytosol]
   Genes: NRG857_07170

64. L-aspartate transport via ABC system (periplasm), EC 3.6.3.21
   H2O [cytosol] + ATP [cytosol] + L-Aspartate [periplasm] -> L-Aspartate [cytosol] + H+ [cytosol] + ADP [cytosol] + Phosphate [cytosol]
   Genes: NRG857_02955 and NRG857_02950 and NRG857_02945 and NRG857_02940

65. ASPt2rpp
   H+ [periplasm] + L-Aspartate [periplasm] <-> L-Aspartate [cytosol] + H+ [cytosol]

66. Aspartate transport via proton symport (2 H) (periplasm)
   2 H+ [periplasm] + L-Aspartate [periplasm] -> 2 H+ [cytosol] + L-Aspartate [cytosol]
   Genes: NRG857_17530

67. L-asparate transport via proton symport (3 H) (periplasm)
   3 H+ [periplasm] + L-Aspartate [periplasm] -> L-Aspartate [cytosol] + 3 H+ [cytosol]
   Genes: NRG857_21050 or NRG857_20680

68. L-aspartate transport in via proton symport (periplasm)
   H+ [periplasm] + L-Aspartate [periplasm] -> L-Aspartate [cytosol] + H+ [cytosol]
   Genes: NRG857_20420

69. Beta-alanine transport in via proton symport (periplasm)
   H+ [periplasm] + beta-Alanine [periplasm] -> beta-Alanine [cytosol] + H+ [cytosol]
   Genes: NRG857_21425

70. Biotin transport via proton symport (periplasm)
   H+ [periplasm] + Biotin [periplasm] -> H+ [cytosol] + Biotin [cytosol]

71. Butanesulfonate transport via ABC system (periplasm)
   butanesulfonate [periplasm] + H2O [cytosol] + ATP [cytosol] -> H+ [cytosol] + butanesulfonate [cytosol] + ADP [cytosol] + Phosphate [cytosol]
   Genes: (NRG857_04280 and NRG857_04265 and NRG857_04270) or (NRG857_01715 and NRG857_01720 and NRG857_01725)

72. Butyrate transport via proton symport, reversible (periplasm)
   H+ [periplasm] + Butyrate (n-C4:0) [periplasm] <-> Butyrate (n-C4:0) [cytosol] + H+ [cytosol]
   Genes: NRG857_11280

73. Cobinamide transport via ABC system (uptake, periplasm), EC 3.6.3.33
   Cobinamide [periplasm] + H2O [cytosol] + ATP [cytosol] -> H+ [cytosol] + ADP [cytosol] + Phosphate [cytosol] + Cobinamide [cytosol]
   Genes: NRG857_08575 and NRG857_08565 and NRG857_00820

74. Cob(1)alamin transport via ABC system (periplasm), EC 3.6.3.33
   ATP [cytosol] + H2O [cytosol] + Cob(I)alamin [periplasm] -> H+ [cytosol] + ADP [cytosol] + Cob(I)alamin [cytosol] + Phosphate [cytosol]
   Genes: NRG857_08575 and NRG857_08565 and NRG857_00820

75. L-Cysteinylglycine (Cys-Gly) transport via ABC system (periplasm)
   Cys-Gly [periplasm] + H2O [cytosol] + ATP [cytosol] -> H+ [cytosol] + ADP [cytosol] + Phosphate [cytosol] + Cys-Gly [cytosol]
   Genes: NRG857_17620 and NRG857_17610 and NRG857_17605 and NRG857_17600 and NRG857_17595

76. Choline transport via ABC system (periplasm)
   H2O [cytosol] + ATP [cytosol] + Choline [periplasm] -> H+ [cytosol] + ADP [cytosol] + Choline [cytosol] + Phosphate [cytosol]
   Genes: NRG857_10800 and NRG857_10805 and NRG857_10810 and NRG857_10815

77. Choline transport via proton symport (periplasm)
   H+ [periplasm] + Choline [periplasm] -> Choline [cytosol] + H+ [cytosol]
   Genes: NRG857_01540

78. Chitobiose transport via PEP:Pyr PTS (periplasm)
   Phosphoenolpyruvate [cytosol] + N,N'-diacetylchitobiose [periplasm] -> Pyruvate [cytosol] + diacetylchitobiose-6-phosphate [cytosol]
   Genes: NRG857_12115

79. CO2 transporter via diffusion (periplasm)
   CO2 [periplasm] <-> CO2 [cytosol]
   Genes: none (spontaneous)

80. Coprogen transport via ABC system (periplasm)
   ATP [cytosol] + H2O [cytosol] + coprogen [periplasm] -> H+ [cytosol] + coprogen [cytosol] + ADP [cytosol] + Phosphate [cytosol]
   Genes: NRG857_00795 and NRG857_00785 and NRG857_00790

81. L-carnitine transport via ABC system (periplasm)
   L-Carnitine [periplasm] + H2O [cytosol] + ATP [cytosol] -> H+ [cytosol] + ADP [cytosol] + L-Carnitine [cytosol] + Phosphate [cytosol]
   Genes: NRG857_13115 and NRG857_13120 and NRG857_13125

82. L-carnitine outward transport (H+ antiport)
   H+ [periplasm] + L-Carnitine [periplasm] <-> H+ [cytosol] + L-Carnitine [cytosol]
   Genes: NRG857_20620

83. Carnitine/butyrobetaine antiporter (periplasm)
   gamma-butyrobetaine [cytosol] + L-Carnitine [periplasm] -> gamma-butyrobetaine [periplasm] + L-Carnitine [cytosol]
   Genes: NRG857_00210

84. Cytosine transport in via proton symport (periplasm)
   H+ [periplasm] + Cytosine [periplasm] -> Cytosine [cytosol] + H+ [cytosol]
   Genes: NRG857_01645

85. Crotonobetaine transport via ABC system (periplasm)
   H2O [cytosol] + ATP [cytosol] + crotonobetaine [periplasm] -> H+ [cytosol] + ADP [cytosol] + crotonobetaine [cytosol] + Phosphate [cytosol]
   Genes: NRG857_13115 and NRG857_13120 and NRG857_13125

86. Cronobetaine outward transport (H+ antiport)
   crotonobetaine [periplasm] + H+ [periplasm] <-> crotonobetaine [cytosol] + H+ [cytosol]
   Genes: NRG857_20620

87. D-cysteine uptake via ABC system (periplasm)
   H2O [cytosol] + ATP [cytosol] + D-Cysteine [periplasm] -> H+ [cytosol] + D-Cysteine [cytosol] + ADP [cytosol] + Phosphate [cytosol]

88. Cytidine transport in via proton symport (periplasm)
   H+ [periplasm] + Cytidine [periplasm] -> H+ [cytosol] + Cytidine [cytosol]
   Genes: NRG857_12025 or NRG857_14565

89. CYTDt2rpp
   H+ [periplasm] + Cytidine [periplasm] <-> H+ [cytosol] + Cytidine [cytosol]
   Genes: NRG857_12060

90. D-LACt2pp
   D-Lactate [periplasm] + H+ [periplasm] <-> H+ [cytosol] + D-Lactate [cytosol]
   Genes: NRG857_14725

91. Deoxyadenosine transport in via proton symport (periplasm)
   H+ [periplasm] + Deoxyadenosine [periplasm] -> H+ [cytosol] + Deoxyadenosine [cytosol]
   Genes: NRG857_14565 or NRG857_12025

92. D-alanine transport in via proton symport (periplasm)
   H+ [periplasm] + D-Alanine [periplasm] -> D-Alanine [cytosol] + H+ [cytosol]
   Genes: NRG857_21425

93. M-diaminopimelic acid ABC transport (periplasm)
   H2O [cytosol] + meso-2,6-Diaminoheptanedioate [periplasm] + ATP [cytosol] -> H+ [cytosol] + meso-2,6-Diaminoheptanedioate [cytosol] + ADP [cytosol] + Phosphate [cytosol]

94. Deoxycytidine transport in via proton symport (periplasm)
   H+ [periplasm] + Deoxycytidine [periplasm] -> Deoxycytidine [cytosol] + H+ [cytosol]
   Genes: NRG857_12025 or NRG857_14565

95. 2-dehydro-3-deoxy-D-gluconate transport via proton symport, reversible (periplasm)
   2-Dehydro-3-deoxy-D-gluconate [periplasm] + H+ [periplasm] <-> 2-Dehydro-3-deoxy-D-gluconate [cytosol] + H+ [cytosol]
   Genes: NRG857_19520

96. Deoxyguanosine transport in via proton symport (periplasm)
   H+ [periplasm] + Deoxyguanosine [periplasm] -> Deoxyguanosine [cytosol] + H+ [cytosol]
   Genes: NRG857_14565

97. Dihydroxyacetone transport via facilitated diffusion (periplasm)
   Dihydroxyacetone [periplasm] <-> Dihydroxyacetone [cytosol]

98. Deoxyinosine transport in via proton symport (periplasm)
   H+ [periplasm] + Deoxyinosine [periplasm] -> H+ [cytosol] + Deoxyinosine [cytosol]
   Genes: NRG857_14565

99. D-serine transport in via proton symport (periplasm)
   H+ [periplasm] + D-Serine [periplasm] -> D-Serine [cytosol] + H+ [cytosol]
   Genes: NRG857_21425

100. Deoxyuridine transport in via proton symport (periplasm)
   H+ [periplasm] + Deoxyuridine [periplasm] -> Deoxyuridine [cytosol] + H+ [cytosol]
   Genes: NRG857_14565 or NRG857_12025

101. Ethanolamine transport in via proton symport
   Ethanolamine [periplasm] + H+ [periplasm] -> H+ [cytosol] + Ethanolamine [cytosol]

102. Ethanesulfonate transport via ABC system (periplasm)
   ethanesulfonate [periplasm] + H2O [cytosol] + ATP [cytosol] -> ethanesulfonate [cytosol] + ADP [cytosol] + Phosphate [cytosol] + H+ [cytosol]
   Genes: NRG857_04280 and NRG857_04265 and NRG857_04270

103. Ethanol reversible transport via diffusion (periplasm)
   Ethanol [periplasm] <-> Ethanol [cytosol]
   Genes: none (spontaneous)

104. Fructose-6-phosphate transport via phosphate antiport (periplasm)
   D-Fructose 6-phosphate [periplasm] + 2 Phosphate [cytosol] -> D-Fructose 6-phosphate [cytosol] + 2 Phosphate [periplasm]
   Genes: NRG857_18275

105. Formaldehyde transport via diffusion (periplasm)
   Formaldehyde [periplasm] <-> Formaldehyde [cytosol]
   Genes: none (spontaneous)

106. Enterochelin transport (secretion)
   H+ [periplasm] + Enterochelin [cytosol] -> H+ [cytosol] + Enterochelin [periplasm]
   Genes: NRG857_02680

107. Fructose transport via PEP:Pyr PTS (f6p generating) (periplasm)
   Phosphoenolpyruvate [cytosol] + D-Fructose [periplasm] -> D-Fructose 6-phosphate [cytosol] + Pyruvate [cytosol]
   Genes: NRG857_09085 and NRG857_09090 and NRG857_09095 and NRG857_12110 and NRG857_12115

108. D-fructose transport via PEP:Pyr PTS (periplasm)
   D-Fructose [periplasm] + Phosphoenolpyruvate [cytosol] -> D-Fructose 1-phosphate [cytosol] + Pyruvate [cytosol]
   Genes: NRG857_11000 and NRG857_11010 and NRG857_12110 and NRG857_12115

109. L-fucose transport via proton symport (periplasm)
   H+ [periplasm] + L-Fucose [periplasm] <-> H+ [cytosol] + L-Fucose [cytosol]
   Genes: NRG857_13720

110. Fumarate transport via proton symport (2 H) (periplasm)
   Fumarate [periplasm] + 2 H+ [periplasm] -> Fumarate [cytosol] + 2 H+ [cytosol]
   Genes: NRG857_17530

111. Fumarate transport via proton symport (3 H) (periplasm)
   3 H+ [periplasm] + Fumarate [periplasm] -> 3 H+ [cytosol] + Fumarate [cytosol]
   Genes: NRG857_21050 or NRG857_20680 or NRG857_02825

112. Sn-glycerol-3-phosphocholine transport via ABC system (periplasm)
   H2O [cytosol] + ATP [cytosol] + sn-Glycero-3-phosphocholine [periplasm] -> H+ [cytosol] + ADP [cytosol] + sn-Glycero-3-phosphocholine [cytosol] + Phosphate [cytosol]
   Genes: NRG857_17115 and NRG857_17120 and NRG857_17105 and NRG857_17110

113. Sn-glycerol-3-phosphoethanolamine transport via ABC system (periplasm)
   H2O [cytosol] + sn-Glycero-3-phosphoethanolamine [periplasm] + ATP [cytosol] -> H+ [cytosol] + ADP [cytosol] + sn-Glycero-3-phosphoethanolamine [cytosol] + Phosphate [cytosol]
   Genes: NRG857_17115 and NRG857_17120 and NRG857_17105 and NRG857_17110

114. Sn-glycerol-3-phosphoglycerol transport via ABC system (periplasm)
   Glycerophosphoglycerol [periplasm] + H2O [cytosol] + ATP [cytosol] -> H+ [cytosol] + ADP [cytosol] + Glycerophosphoglycerol [cytosol] + Phosphate [cytosol]
   Genes: NRG857_17115 and NRG857_17120 and NRG857_17105 and NRG857_17110

115. Sn-glycerol-3-phosphoethanolamine transport via ABC system (periplasm)
   sn-Glycero-3-phospho-1-inositol [periplasm] + ATP [cytosol] + H2O [cytosol] -> sn-Glycero-3-phospho-1-inositol [cytosol] + H+ [cytosol] + ADP [cytosol] + Phosphate [cytosol]
   Genes: NRG857_17115 and NRG857_17120 and NRG857_17105 and NRG857_17110

116. Sn-glycerol-3-phosphoserine transport via ABC system (periplasm)
   ATP [cytosol] + H2O [cytosol] + Glycerophosphoserine [periplasm] -> H+ [cytosol] + ADP [cytosol] + Phosphate [cytosol] + Glycerophosphoserine [cytosol]
   Genes: NRG857_17115 and NRG857_17120 and NRG857_17105 and NRG857_17110

117. Glucose-6-phosphate transport via phosphate antiport (periplasm)
   2 Phosphate [cytosol] + D-Glucose 6-phosphate [periplasm] -> 2 Phosphate [periplasm] + D-Glucose 6-phosphate [cytosol]
   Genes: NRG857_18275

118. D-galactonate transport via proton symport (periplasm)
   D-Galactonate [periplasm] + H+ [periplasm] -> D-Galactonate [cytosol] + H+ [cytosol]
   Genes: NRG857_18385

119. D-galactarte transport via proton symport, reversible (periplasm)
   H+ [periplasm] + D-Galactarate [periplasm] <-> H+ [cytosol] + D-Galactarate [cytosol]
   Genes: NRG857_13655 or NRG857_15530

120. Galactitol transport via PEP:Pyr PTS (periplasm)
   Galactitol [periplasm] + Phosphoenolpyruvate [cytosol] -> Pyruvate [cytosol] + Galactitol 1-phosphate [cytosol]
   Genes: NRG857_10630 and NRG857_10625 and NRG857_10620 and NRG857_12110 and NRG857_12115

121. D-galacturonate transport via proton symport, reversible (periplasm)
   H+ [periplasm] + D-Galacturonate [periplasm] <-> D-Galacturonate [cytosol] + H+ [cytosol]
   Genes: NRG857_15395

122. D-galactose transport via ABC system (periplasm), EC 3.6.3.17
   ATP [cytosol] + H2O [cytosol] + D-Galactose [periplasm] -> H+ [cytosol] + ADP [cytosol] + Phosphate [cytosol] + D-Galactose [cytosol]
   Genes: (NRG857_10915 and NRG857_10920 and NRG857_10910) or (NRG857_21520 and NRG857_21505 and NRG857_21510 and NRG857_21515)

123. D-galactose transport in via proton symport (periplasm)
   H+ [periplasm] + D-Galactose [periplasm] -> H+ [cytosol] + D-Galactose [cytosol]
   Genes: NRG857_14455

124. D-Glucosamine 6-phosphate transport via phosphate antiport (periplasm)
   D-Glucosamine 6-phosphate [periplasm] + 2 Phosphate [cytosol] -> 2 Phosphate [periplasm] + D-Glucosamine 6-phosphate [cytosol]
   Genes: NRG857_18275

125. D-glucosamine transport via PEP:Pyr PTS (periplasm)
   Phosphoenolpyruvate [cytosol] + D-Glucosamine [periplasm] -> Pyruvate [cytosol] + D-Glucosamine 6-phosphate [cytosol]
   Genes: NRG857_09085 and NRG857_09090 and NRG857_09095 and NRG857_12110 and NRG857_12115

126. D-gluconate transport via proton symport, reversible (periplasm)
   H+ [periplasm] + D-Gluconate [periplasm] <-> D-Gluconate [cytosol] + H+ [cytosol]
   Genes: NRG857_17045 or NRG857_16905 or NRG857_21690

127. D-glucarate transport via proton symport, reversible (periplasm)
   H+ [periplasm] + D-Glucarate [periplasm] <-> H+ [cytosol] + D-Glucarate [cytosol]
   Genes: NRG857_15530 or NRG857_13655

128. D-glucuronate transport via proton symport, reversible (periplasm)
   H+ [periplasm] + D-Glucuronate [periplasm] <-> H+ [cytosol] + D-Glucuronate [cytosol]
   Genes: NRG857_19520 or NRG857_15395

129. D-glucose transport via ABC system (periplasm), EC 3.6.3.17
   ATP [cytosol] + H2O [cytosol] + D-Glucose [periplasm] -> D-Glucose [cytosol] + H+ [cytosol] + ADP [cytosol] + Phosphate [cytosol]
   Genes: NRG857_10915 and NRG857_10920 and NRG857_10910

130. D-glucose transport via PEP:Pyr PTS (periplasm)
   D-Glucose [periplasm] + Phosphoenolpyruvate [cytosol] -> Pyruvate [cytosol] + D-Glucose 6-phosphate [cytosol]
   Genes: (NRG857_12120 and NRG857_08120 and NRG857_12110 and NRG857_12115) or (NRG857_12120 and NRG857_05310 and NRG857_12110 and NRG857_12115) or (NRG857_09085 and NRG857_09090 and NRG857_09095 and NRG857_12110 and NRG857_12115)

131. D-glucose transport in via proton symport (periplasm)
   H+ [periplasm] + D-Glucose [periplasm] -> D-Glucose [cytosol] + H+ [cytosol]
   Genes: NRG857_14455

132. L-glutamine transport via ABC system (periplasm), EC 3.6.3.21
   L-Glutamine [periplasm] + ATP [cytosol] + H2O [cytosol] -> L-Glutamine [cytosol] + H+ [cytosol] + ADP [cytosol] + Phosphate [cytosol]
   Genes: NRG857_03635 and NRG857_03630 and NRG857_03625

133. L-glutamate transport via ABC system (periplasm), EC 3.6.3.21
   H2O [cytosol] + L-Glutamate [periplasm] + ATP [cytosol] -> H+ [cytosol] + ADP [cytosol] + Phosphate [cytosol] + L-Glutamate [cytosol]
   Genes: NRG857_02955 and NRG857_02950 and NRG857_02945 and NRG857_02940

134. 4-aminobutyrate/glutamate antiport (periplasm)
   4-Aminobutanoate [cytosol] + L-Glutamate [periplasm] <-> 4-Aminobutanoate [periplasm] + L-Glutamate [cytosol]
   Genes: NRG857_07370

135. 4-aminobutyrate transport in via proton symport (periplasm)
   4-Aminobutanoate [periplasm] + H+ [periplasm] -> 4-Aminobutanoate [cytosol] + H+ [cytosol]
   Genes: NRG857_13035

136. L-glutamate transport via proton symport, reversible (periplasm)
   H+ [periplasm] + L-Glutamate [periplasm] <-> L-Glutamate [cytosol] + H+ [cytosol]
   Genes: NRG857_20420

137. Na+/glutamate symport (periplasm)
   Sodium [periplasm] + L-Glutamate [periplasm] -> Sodium [cytosol] + L-Glutamate [cytosol]
   Genes: NRG857_18160

138. Glyceraldehyde facilitated diffusion (periplasm)
   D-Glyceraldehyde [periplasm] <-> D-Glyceraldehyde [cytosol]
   Genes: NRG857_19605

139. Glycine betaine transport via ABC system (periplasm)
   Glycine betaine [periplasm] + H2O [cytosol] + ATP [cytosol] -> Glycine betaine [cytosol] + H+ [cytosol] + ADP [cytosol] + Phosphate [cytosol]
   Genes: NRG857_10800 and NRG857_10805 and NRG857_10810 and NRG857_10815

140. Glycine betaine transport via proton symport (periplasm)
   H+ [periplasm] + Glycine betaine [periplasm] -> Glycine betaine [cytosol] + H+ [cytosol]
   Genes: NRG857_20620

141. Sn-Glycerol 2-phosphate transport via ABC system (periplasm)
   Glycerol 2-phosphate [periplasm] + H2O [cytosol] + ATP [cytosol] -> Glycerol 2-phosphate [cytosol] + ADP [cytosol] + Phosphate [cytosol] + H+ [cytosol]
   Genes: NRG857_17115 and NRG857_17120 and NRG857_17105 and NRG857_17110

142. Sn-Glycerol 3-phosphate transport via ABC system (periplasm), EC 3.6.3.20
   Glycerol 3-phosphate [periplasm] + H2O [cytosol] + ATP [cytosol] -> H+ [cytosol] + ADP [cytosol] + Phosphate [cytosol] + Glycerol 3-phosphate [cytosol]
   Genes: NRG857_17115 and NRG857_17120 and NRG857_17105 and NRG857_17110

143. Glycerol-3-phosphate : phosphate antiporter (periplasm)
   Glycerol 3-phosphate [periplasm] + Phosphate [cytosol] -> Glycerol 3-phosphate [cytosol] + Phosphate [periplasm]
   Genes: NRG857_11355

144. D-glycerate transport via proton symport, reversible (periplasm)
   H+ [periplasm] + (R)-Glycerate [periplasm] <-> H+ [cytosol] + (R)-Glycerate [cytosol]
   Genes: NRG857_13655 or NRG857_15530

145. Glycolate transport via proton symport, reversible (periplasm)
   H+ [periplasm] + Glycolate [periplasm] <-> Glycolate [cytosol] + H+ [cytosol]
   Genes: NRG857_14725

146. Glycolate transport via sodium symport (periplasm)
   Sodium [periplasm] + Glycolate [periplasm] -> Sodium [cytosol] + Glycolate [cytosol]
   Genes: NRG857_20370

147. Glycerol transport via channel (periplasm)
   Glycerol [cytosol] <-> Glycerol [periplasm]
   Genes: NRG857_19605 (can also be spontaneous)

148. Glycine transport in via proton symport (periplasm)
   Glycine [periplasm] + H+ [periplasm] -> H+ [cytosol] + Glycine [cytosol]
   Genes: NRG857_21425

149. GLYt2rpp
   H+ [periplasm] + Glycine [periplasm] <-> Glycine [cytosol] + H+ [cytosol]

150. Glycine transport in via sodium symport (periplasm)
   Sodium [periplasm] + Glycine [periplasm] -> Sodium [cytosol] + Glycine [cytosol]
   Genes: NRG857_00040

151. Guanosine transport in via proton symport (periplasm)
   Guanosine [periplasm] + H+ [periplasm] -> Guanosine [cytosol] + H+ [cytosol]
   Genes: NRG857_14565

152. Guanine transport in via proton symport (periplasm)
   Guanine [periplasm] + H+ [periplasm] -> Guanine [cytosol] + H+ [cytosol]
   Genes: NRG857_18165

153. Guanine transport via diffusion (periplasm)
   Guanine [periplasm] <-> Guanine [cytosol]

154. H2O transport via diffusion (periplasm)
   H2O [periplasm] <-> H2O [cytosol]
   Genes: NRG857_03955 (can also be spontaneous)

155. H2s transport (periplasm)
   Hydrogen sulfide [cytosol] -> Hydrogen sulfide [periplasm]
   Genes: none (spontaneous)

156. Hydrogen transport diffusion (periplasm)
   H2 [periplasm] <-> H2 [cytosol]
   Genes: none (spontaneous)

157. Hexanoate transport via proton symport, reversible (periplasm)
   H+ [periplasm] + Hexanoate (n-C6:0) [periplasm] <-> Hexanoate (n-C6:0) [cytosol] + H+ [cytosol]
   Genes: NRG857_11280

158. L-histidine transport via ABC system (periplasm), EC 3.6.3.21
   L-Histidine [periplasm] + H2O [cytosol] + ATP [cytosol] -> L-Histidine [cytosol] + H+ [cytosol] + ADP [cytosol] + Phosphate [cytosol]
   Genes: NRG857_11695 and NRG857_11685 and NRG857_11680 and NRG857_11690

159. L-histidine reversible transport via proton symport (periplasm)
   H+ [periplasm] + L-Histidine [periplasm] <-> L-Histidine [cytosol] + H+ [cytosol]
   Genes: NRG857_00560

160. L-homoserineserine efflux via proton symport
   H+ [periplasm] + L-Homoserine [cytosol] -> L-Homoserine [periplasm] + H+ [cytosol]
   Genes: NRG857_03645 or NRG857_18980

161. D-Malate transport via proton symport (2 H) (periplasm)
   2 H+ [periplasm] + D-Malate [periplasm] -> D-Malate [cytosol] + 2 H+ [cytosol]
   Genes: NRG857_17530

162. Hypoxanthine transport (periplasm)
   Hypoxanthine [periplasm] <-> Hypoxanthine [cytosol]

163. L-idonate transport via proton symport, reversible (periplasm), EC 3.6.3
   H+ [periplasm] + L-Idonate [periplasm] <-> H+ [cytosol] + L-Idonate [cytosol]
   Genes: NRG857_21690

164. L-isoleucine transport via ABC system (periplasm)
   ATP [cytosol] + H2O [cytosol] + L-Isoleucine [periplasm] -> H+ [cytosol] + ADP [cytosol] + Phosphate [cytosol] + L-Isoleucine [cytosol]
   Genes: NRG857_17125 and NRG857_17130 and NRG857_17140 and NRG857_17155 and NRG857_17135

165. L-isoleucine reversible transport via proton symport (periplasm)
   H+ [periplasm] + L-Isoleucine [periplasm] <-> L-Isoleucine [cytosol] + H+ [cytosol]
   Genes: NRG857_01880

166. Indole transport via proton symport, reversible (periplasm)
   H+ [periplasm] + Indole [periplasm] <-> Indole [cytosol] + H+ [cytosol]
   Genes: NRG857_15685

167. Na+/myo-inositol symporter (periplasm)
   Sodium [periplasm] + myo-Inositol [periplasm] -> myo-Inositol [cytosol] + Sodium [cytosol]
   Genes: NRG857_18340

168. Inosine transport in via proton symport (periplasm)
   H+ [periplasm] + Inosine [periplasm] -> Inosine [cytosol] + H+ [cytosol]
   Genes: NRG857_14565

169. INSt2rpp
   H+ [periplasm] + Inosine [periplasm] <-> H+ [cytosol] + Inosine [cytosol]
   Genes: NRG857_12060

170. Isethionate transport via ABC system (periplasm)
   Isethionic acid [periplasm] + H2O [cytosol] + ATP [cytosol] -> H+ [cytosol] + ADP [cytosol] + Isethionic acid [cytosol] + Phosphate [cytosol]
   Genes: (NRG857_01715 and NRG857_01720 and NRG857_01725) or (NRG857_04280 and NRG857_04265 and NRG857_04270)

Subsystem: Transport, Inner Membrane